One subsystem of bin_009 (David-Lee86/min-com-choc), a genome-scale metabolic model of an organism or community that the file does not name: 3 reactions and 3 genes.

1. 2-Amino-4-hydroxy-6-hydroxymethyl-7,8-dihydropteridine-
   (7,8-dihydropterin-6-yl)methyl diphosphate + 4-aminobenzoate -> 7,8-dihydropteroate + diphosphate  (cytosol)
   Genes: bin_009_contig6_65798_66832_-

2. RXN2DNV-42
   7,8-dihydropteroate + FADH2 -> tetrahydropteroate + FAD + H+  (cytosol)

3. RXN2DNV-43
   L-glutamate + tetrahydropteroate + ATP -> 5,6,7,8-tetrahydrofolate + phosphate + ADP + H+  (cytosol)
   Genes: (bin_009_contig6_52148_52780_-) or (bin_009_contig6_52848_53243_-)

Subsystem: tetrahydrofolate biosynthesis II